Organism: Homo sapiens
Category: Metabolite Pathway / Metabolic

Summary
A triglyceride (TG, triacylglycerol, TAG, or triacylglyceride) is an ester derived from glycerol and three fatty acids. Triglycerides are the main constituents of body fat in humans and other animals, as well as vegetable fat. They are also present in the blood to enable the bidirectional transference of adipose fat and blood glucose from the liver, and are a major component of human skin oils. (Wikipedia) De novo biosynthesis of triglycerides is also known as the phosphatidic acid pathway, and it is mainly associated with the liver and adipose tissue. All membrane-localized enzymes are coloured dark green in the image. First, dihydroxyacetone phosphate (or glycerone phosphate) from glycolysis is used by the cytosolic enzyme glycerol-3-phosphate dehydrogenase [NAD(+)] to synthesize sn-glycerol 3-phosphate. Second, the mitochondrial outer membrane enzyme glycerol-3-phosphate acyltransferase esterifies an acyl-group to the sn-1 position of sn-glycerol 3-phosphate to form 1-acyl-sn-glycerol 3-phosphate (lysophosphatidic acid or LPA). The next three steps are localized to the endoplasmic reticulum membrane. The enzyme 1-acyl-sn-glycerol-3-phosphate acyltransferase converts LPA into phosphatidic acid (1,2-diacyl-sn-glycerol 3-phosphate) by esterifying an acyl-group to the sn-2 position of the glycerol backbone. Next, magnesium-dependent phosphatidate phosphatase catalyzes the conversion of phosphatidic acid into diacylglycerol. Last, the enzyme diacylglycerol O-acyltransferase synthesizes triacylglycerol from diacylglycerol and a fatty acyl-CoA.

Reactions and transport
1. NADH + Dihydroxyacetone phosphate + Hydrogen Ion => NAD + Glycerol 3-phosphate; catalysed by Glycerol-3-phosphate dehydrogenase [NAD(+)], cytoplasmic (GPD1)
2. Eicosadienoyl-CoA + Glycerol 3-phosphate => Coenzyme A + LPA(20:2(11Z,14Z)/0:0); catalysed by Glycerol-3-phosphate acyltransferase 1, mitochondrial (GPAM)
3. Oleoyl-CoA + LPA(20:2(11Z,14Z)/0:0) => Coenzyme A + PA(20:2(11Z,14Z)/18:1(9Z)); catalysed by 1-acyl-sn-glycerol-3-phosphate acyltransferase alpha (AGPAT1)
4. Water + PA(20:2(11Z,14Z)/18:1(9Z)) => DG(20:2(11Z,14Z)/18:1(9Z)/0:0) + Phosphate; catalysed by Phosphatidate phosphatase LPIN1 (LPIN1)
5. Eicosapentaenoyl-CoA + DG(20:2(11Z,14Z)/18:1(9Z)/0:0) => Coenzyme A + TG(20:2(11Z,14Z)/18:1(9Z)/20:5(5Z,8Z,11Z,14Z,17Z)); catalysed by Diacylglycerol O-acyltransferase 1 (DGAT1)

Linked pathways
Glycolysis via Dihydroxyacetone phosphate

Proteins
Glycerol-3-phosphate acyltransferase 1, mitochondrial (GPAM, Q9HCL2); Glycerol-3-phosphate dehydrogenase [NAD(+)], cytoplasmic (GPD1, P21695); 1-acyl-sn-glycerol-3-phosphate acyltransferase alpha (AGPAT1, Q99943); Diacylglycerol O-acyltransferase 1 (DGAT1, O75907); Phosphatidate phosphatase LPIN1 (LPIN1, Q14693)

Metabolites
Coenzyme A; DG(20:2(11Z,14Z)/18:1(9Z)/0:0); Dihydroxyacetone phosphate; Eicosadienoyl-CoA; Eicosapentaenoyl-CoA; Glycerol 3-phosphate; Hydrogen Ion; LPA(20:2(11Z,14Z)/0:0); NAD; NADH; Oleoyl-CoA; PA(20:2(11Z,14Z)/18:1(9Z)); Phosphate; TG(20:2(11Z,14Z)/18:1(9Z)/20:5(5Z,8Z,11Z,14Z,17Z)); Water

References
PMID 18238778, PMID 21873652, PMID 16214399, PMID 8944226, PMID 24549054, PMID 7772607, PMID 14702039, PMID 17974005

Pathway: De Novo Triacylglycerol Biosynthesis TG(20:2(11Z,14Z)/18:1(9Z)/20:5(5Z,8Z,11Z,14Z,17Z)) (SMP0034598, PW035500)